A KEGG organism pathway
Organism: Isosphaera pallida (Prokaryotes > Bacteria > Planctomycetota > Isosphaera) (part 1 of 2)
Genes are placed on KEGG's reference pathway by orthology. The organism may not use every step.

## Reaction sequence 1
(1) Pyruvate <=> (S)-2-Acetolactate. (S)-2-Acetolactate + CO2 <=> 2 Pyruvate (R00226, EC 2.2.1.6). Catalysed by acetolactate synthase I/II/III large subunit: Isop_0933, Isop_2596; acetolactate synthase I/III small subunit: Isop_0284.
(2) (S)-2-Acetolactate <=> 3-Hydroxy-3-methyl-2-oxobutanoic acid (R05071, EC 1.1.1.86). Catalysed by ketol-acid reductoisomerase: Isop_0283.
(3) 3-Hydroxy-3-methyl-2-oxobutanoic acid <=> (R)-2,3-Dihydroxy-3-methylbutanoate. (R)-2,3-Dihydroxy-3-methylbutanoate + NADP+ <=> 3-Hydroxy-3-methyl-2-oxobutanoic acid + NADPH + H+ (R04440, EC 1.1.1.86). Catalysed by ketol-acid reductoisomerase: Isop_0283.
* Alternative to steps 2-3: (S)-2-Acetolactate => (R)-2,3-Dihydroxy-3-methylbutanoate. (R)-2,3-Dihydroxy-3-methylbutanoate + NADP+ <=> (S)-2-Acetolactate + NADPH + H+ (R04439, EC 1.1.1.86). Catalysed by ketol-acid reductoisomerase: Isop_0283.
(4) (R)-2,3-Dihydroxy-3-methylbutanoate <=> 3-Methyl-2-oxobutanoic acid. (R)-2,3-Dihydroxy-3-methylbutanoate <=> 3-Methyl-2-oxobutanoic acid + H2O (R04441, EC 4.2.1.9). Catalysed by dihydroxy-acid dehydratase: Isop_3165.
(5) 3-Methyl-2-oxobutanoic acid <=> L-Valine. L-Valine + 2-Oxoglutarate <=> 3-Methyl-2-oxobutanoic acid + L-Glutamate (R01214, EC 2.6.1.42). Catalysed by branched-chain amino acid aminotransferase: Isop_1176, Isop_2674.
(6) New starting compound: 2-Oxobutanoate <=> (S)-2-Aceto-2-hydroxybutanoate. Pyruvate + 2-Oxobutanoate <=> (S)-2-Aceto-2-hydroxybutanoate + CO2 (R08648, EC 2.2.1.6). Catalysed by acetolactate synthase I/II/III large subunit: Isop_0933, Isop_2596; acetolactate synthase I/III small subunit: Isop_0284.
(7) (S)-2-Aceto-2-hydroxybutanoate <=> (R)-3-Hydroxy-3-methyl-2-oxopentanoate (R05069, EC 1.1.1.86). Catalysed by ketol-acid reductoisomerase: Isop_0283.
(8) (R)-3-Hydroxy-3-methyl-2-oxopentanoate <=> (R)-2,3-Dihydroxy-3-methylpentanoate. (R)-2,3-Dihydroxy-3-methylpentanoate + NADP+ <=> (R)-3-Hydroxy-3-methyl-2-oxopentanoate + NADPH + H+ (R05068, EC 1.1.1.86). Catalysed by ketol-acid reductoisomerase: Isop_0283.
(9) (R)-2,3-Dihydroxy-3-methylpentanoate <=> (S)-3-Methyl-2-oxopentanoic acid. (R)-2,3-Dihydroxy-3-methylpentanoate <=> (S)-3-Methyl-2-oxopentanoic acid + H2O (R05070, EC 4.2.1.9). Catalysed by dihydroxy-acid dehydratase: Isop_3165.
(10) (S)-3-Methyl-2-oxopentanoic acid <=> L-Isoleucine. L-Isoleucine + 2-Oxoglutarate <=> (S)-3-Methyl-2-oxopentanoic acid + L-Glutamate (R02199, EC 2.6.1.42). Catalysed by branched-chain amino acid aminotransferase: Isop_1176, Isop_2674.

## Reaction sequence 2
(1) L-Aspartate <=> 4-Phospho-L-aspartate. ATP + L-Aspartate <=> ADP + 4-Phospho-L-aspartate (R00480, EC 2.7.2.4). Catalysed by aspartate kinase: Isop_0584.
(2) 4-Phospho-L-aspartate <=> L-Aspartate 4-semialdehyde. L-Aspartate 4-semialdehyde + Orthophosphate + NADP+ <=> 4-Phospho-L-aspartate + NADPH + H+ (R02291, EC 1.2.1.11). Catalysed by aspartate-semialdehyde dehydrogenase: Isop_0149.
(3) L-Aspartate 4-semialdehyde <=> (2S,4S)-4-Hydroxy-2,3,4,5-tetrahydrodipicolinate. L-Aspartate 4-semialdehyde + Pyruvate <=> (2S,4S)-4-Hydroxy-2,3,4,5-tetrahydrodipicolinate + H2O (R10147, EC 4.3.3.7). Catalysed by 4-hydroxy-tetrahydrodipicolinate synthase: Isop_1230.
(4) (2S,4S)-4-Hydroxy-2,3,4,5-tetrahydrodipicolinate <=> 2,3,4,5-Tetrahydrodipicolinate. 2,3,4,5-Tetrahydrodipicolinate + NAD+ + H2O <=> (2S,4S)-4-Hydroxy-2,3,4,5-tetrahydrodipicolinate + NADH + H+ (R04198, EC 1.17.1.8). Catalysed by 4-hydroxy-tetrahydrodipicolinate reductase: Isop_2264. Alternatively: 2,3,4,5-Tetrahydrodipicolinate + NADP+ + H2O <=> (2S,4S)-4-Hydroxy-2,3,4,5-tetrahydrodipicolinate + NADPH + H+ (R04199, EC 1.17.1.8). Catalysed by 4-hydroxy-tetrahydrodipicolinate reductase: Isop_2264.
(5) 2,3,4,5-Tetrahydrodipicolinate <=> LL-2,6-Diaminoheptanedioate. LL-2,6-Diaminoheptanedioate + 2-Oxoglutarate <=> 2,3,4,5-Tetrahydrodipicolinate + L-Glutamate + H2O (R07613, EC 2.6.1.83). Catalysed by LL-diaminopimelate aminotransferase: Isop_1621.
(6) LL-2,6-Diaminoheptanedioate <=> meso-2,6-Diaminoheptanedioate (R02735, EC 5.1.1.7). Catalysed by diaminopimelate epimerase: Isop_0039.
(7) meso-2,6-Diaminoheptanedioate <=> L-Lysine. meso-2,6-Diaminoheptanedioate <=> L-Lysine + CO2 (R00451, EC 4.1.1.20). Catalysed by diaminopimelate decarboxylase: Isop_1142.

## Reaction sequence 3
(1) L-Glutamyl-tRNA(Glu) <=> (S)-4-Amino-5-oxopentanoate. L-Glutamyl-tRNA(Glu) + NADPH + H+ <=> (S)-4-Amino-5-oxopentanoate + tRNA(Glu) + NADP+ (R04109, EC 1.2.1.70). Catalysed by glutamyl-tRNA reductase: Isop_3547.
(2) (S)-4-Amino-5-oxopentanoate <=> 5-Aminolevulinate. 5-Aminolevulinate <=> (S)-4-Amino-5-oxopentanoate (R02272, EC 5.4.3.8). Catalysed by glutamate-1-semialdehyde 2,1-aminomutase: Isop_2916.
(3) 5-Aminolevulinate <=> Porphobilinogen. 2 5-Aminolevulinate <=> Porphobilinogen + 2 H2O (R00036, EC 4.2.1.24). Catalysed by porphobilinogen synthase: Isop_2023.
(4) Porphobilinogen <=> Hydroxymethylbilane. 4 Porphobilinogen + H2O <=> Hydroxymethylbilane + 4 Ammonia (R00084, EC 2.5.1.61). Catalysed by hydroxymethylbilane synthase: Isop_0197.
(5) Hydroxymethylbilane <=> Uroporphyrinogen III. Hydroxymethylbilane <=> Uroporphyrinogen III + H2O (R03165, EC 4.2.1.75). Catalysed by uroporphyrinogen III methyltransferase / synthase: Isop_3300.
(6) Uroporphyrinogen III <=> Precorrin 2. 2 S-Adenosyl-L-methionine + Uroporphyrinogen III <=> 2 S-Adenosyl-L-homocysteine + Precorrin 2 (R03194, EC 2.1.1.107). Catalysed by uroporphyrinogen III methyltransferase / synthase: Isop_3300.
(7) Precorrin 2 <=> Sirohydrochlorin. Precorrin 2 + NAD+ <=> Sirohydrochlorin + NADH + H+ (R03947, EC 1.3.1.76). Catalysed by precorrin-2 dehydrogenase: Isop_3697.
(8) Sirohydrochlorin <=> Siroheme. Siroheme + 2 H+ <=> Fe2+ + Sirohydrochlorin (R02864, EC 4.99.1.4). Catalysed by sirohydrochlorin ferrochelatase: Isop_0994.

## Reaction sequence 4
(1) Phosphoenolpyruvate + D-Erythrose 4-phosphate <=> 2-Dehydro-3-deoxy-D-arabino-heptonate 7-phosphate. Phosphoenolpyruvate + D-Erythrose 4-phosphate + H2O <=> 2-Dehydro-3-deoxy-D-arabino-heptonate 7-phosphate + Orthophosphate (R01826, EC 2.5.1.54). Catalysed by 3-deoxy-7-phosphoheptulonate synthase: Isop_2068; 3-deoxy-7-phosphoheptulonate synthase: Isop_2242, Isop_3453.
(2) 2-Dehydro-3-deoxy-D-arabino-heptonate 7-phosphate <=> 3-Dehydroquinate. 2-Dehydro-3-deoxy-D-arabino-heptonate 7-phosphate <=> 3-Dehydroquinate + Orthophosphate (R03083, EC 4.2.3.4). Catalysed by 3-dehydroquinate synthase: Isop_1064, Isop_1819.
(3) 3-Dehydroquinate <=> 3-Dehydroshikimate. 3-Dehydroquinate <=> 3-Dehydroshikimate + H2O (R03084, EC 4.2.1.10). Catalysed by 3-dehydroquinate dehydratase / shikimate dehydrogenase: Isop_0641.
(4) 3-Dehydroshikimate <=> Shikimate. Shikimate + NADP+ <=> 3-Dehydroshikimate + NADPH + H+ (R02413, EC 1.1.1.25). Catalysed by 3-dehydroquinate dehydratase / shikimate dehydrogenase: Isop_0641.
(5) Shikimate <=> Shikimate 3-phosphate. ATP + Shikimate <=> ADP + Shikimate 3-phosphate (R02412, EC 2.7.1.71). Catalysed by shikimate kinase: Isop_0642.
(6) Shikimate 3-phosphate <=> 5-O-(1-Carboxyvinyl)-3-phosphoshikimate. Phosphoenolpyruvate + Shikimate 3-phosphate <=> Orthophosphate + 5-O-(1-Carboxyvinyl)-3-phosphoshikimate (R03460, EC 2.5.1.19). Catalysed by 3-phosphoshikimate 1-carboxyvinyltransferase: Isop_0129.
(7) 5-O-(1-Carboxyvinyl)-3-phosphoshikimate <=> Chorismate. 5-O-(1-Carboxyvinyl)-3-phosphoshikimate <=> Chorismate + Orthophosphate (R01714, EC 4.2.3.5). Catalysed by chorismate synthase: Isop_0909.

## Reaction sequence 5
(1) Chorismate <=> Anthranilate. Chorismate + Ammonia <=> Anthranilate + Pyruvate + H2O (R00985, EC 4.1.3.27). Catalysed by anthranilate synthase component I: Isop_0535; anthranilate synthase component II: Isop_3430. Alternatively: Chorismate + L-Glutamine <=> Anthranilate + Pyruvate + L-Glutamate (R00986, EC 4.1.3.27). Catalysed by anthranilate synthase component I: Isop_0535; anthranilate synthase component II: Isop_3430.
(2) Anthranilate <=> N-(5-Phospho-D-ribosyl)anthranilate. N-(5-Phospho-D-ribosyl)anthranilate + Diphosphate <=> Anthranilate + 5-Phospho-alpha-D-ribose 1-diphosphate (R01073, EC 2.4.2.18). Catalysed by anthranilate phosphoribosyltransferase: Isop_3673.
(3) N-(5-Phospho-D-ribosyl)anthranilate <=> 1-(2-Carboxyphenylamino)-1-deoxy-D-ribulose 5-phosphate (R03509, EC 5.3.1.24). Catalysed by phosphoribosylanthranilate isomerase: Isop_0460.
(4) 1-(2-Carboxyphenylamino)-1-deoxy-D-ribulose 5-phosphate <=> Indoleglycerol phosphate. 1-(2-Carboxyphenylamino)-1-deoxy-D-ribulose 5-phosphate <=> Indoleglycerol phosphate + CO2 + H2O (R03508, EC 4.1.1.48). Catalysed by indole-3-glycerol phosphate synthase: Isop_3670.
(5) Indoleglycerol phosphate <=> L-Tryptophan. L-Serine + Indoleglycerol phosphate <=> L-Tryptophan + D-Glyceraldehyde 3-phosphate + H2O (R02722, EC 4.2.1.20). Catalysed by tryptophan synthase alpha chain: Isop_2796; tryptophan synthase beta chain: Isop_2798.

## Reaction sequence 6 (genes listed for only part of it)
(1) Geranylgeranyl diphosphate <=> Prephytoene diphosphate. 2 Geranylgeranyl diphosphate <=> Diphosphate + Prephytoene diphosphate (R02065, EC 2.5.1.32). Catalysed by 15-cis-phytoene synthase: Isop_1566, Isop_3498.
(2) Prephytoene diphosphate <=> 15-cis-Phytoene. Prephytoene diphosphate <=> Diphosphate + 15-cis-Phytoene (R04218, EC 2.5.1.32). Catalysed by 15-cis-phytoene synthase: Isop_1566, Isop_3498.
(3) 15-cis-Phytoene <=> 15,9'-dicis-Phytofluene. Reaction R09653. No gene is listed for this step.
(4) 15,9'-dicis-Phytofluene <=> 9,15,9'-tricis-zeta-Carotene. Reaction R09654. No gene is listed for this step.
(5) 9,15,9'-tricis-zeta-Carotene <=> 9,9'-dicis-zeta-Carotene. Reaction R09655. No gene is listed for this step.
(6) 9,9'-dicis-zeta-Carotene <=> 7,9,9'-tricis-Neurosporene. Reaction R09656. No gene is listed for this step.
(7) 7,9,9'-tricis-Neurosporene <=> 7,9,7',9'-tetracis-Lycopene. Reaction R09658. No gene is listed for this step.
(8) 7,9,7',9'-tetracis-Lycopene <=> Lycopene. Reaction R07512. No gene is listed for this step.
(9) From the product of step 2: 15-cis-Phytoene <=> all-trans-Phytofluene. 15-cis-Phytoene + Acceptor <=> all-trans-Phytofluene + Reduced acceptor (R09692, EC 1.3.99.28, 1.3.99.29, 1.3.99.31). Catalysed by phytoene desaturase: Isop_1567.
(10) all-trans-Phytofluene <=> all-trans-zeta-Carotene. all-trans-Phytofluene + Acceptor <=> all-trans-zeta-Carotene + Reduced acceptor (R04787, EC 1.3.99.28, 1.3.99.29, 1.3.99.31). Catalysed by phytoene desaturase: Isop_1567.
(11) all-trans-zeta-Carotene <=> all-trans-Neurosporene. all-trans-zeta-Carotene + Reduced acceptor + Oxygen <=> all-trans-Neurosporene + 2 H2O + Acceptor (R04798, EC 1.3.99.26, 1.3.99.28, 1.3.99.31). Catalysed by phytoene desaturase: Isop_1567.
(12) all-trans-Neurosporene <=> Lycopene. all-trans-Neurosporene + Reduced acceptor + Oxygen <=> Lycopene + Acceptor + 2 H2O (R04800, EC 1.3.99.26, 1.3.99.31). Catalysed by phytoene desaturase: Isop_1567.

## Reaction sequence 7
(1) D-Glucose 1-phosphate <=> ADP-glucose. ATP + D-Glucose 1-phosphate <=> Diphosphate + ADP-glucose (R00948, EC 2.7.7.27). Catalysed by glucose-1-phosphate adenylyltransferase: Isop_1198, Isop_2357.
(2) ADP-glucose <=> Amylose. ADP-glucose + Amylose <=> ADP + Amylose (R02421, EC 2.4.1.21). Catalysed by starch synthase: Isop_1994.
(3) Amylose <=> Starch (R02110, EC 2.4.1.18). Catalysed by 1,4-alpha-glucan branching enzyme: Isop_3152; 1,4-alpha-glucan branching enzyme: Isop_2464.
(4) Starch <=> Maltodextrin. Starch + n H2O <=> (n+1) Maltodextrin (R11261, EC 3.2.1.68). Catalysed by isoamylase: Isop_0445, Isop_2400.
(5) Maltodextrin <=> 1-alpha-D-[(1->4)-alpha-D-Glucosyl](n-1)-alpha-D-glucopyranoside (R01824, EC 5.4.99.15). Catalysed by (1->4)-alpha-D-glucan 1-alpha-D-glucosylmutase: Isop_1029.
(6) 1-alpha-D-[(1->4)-alpha-D-Glucosyl](n-1)-alpha-D-glucopyranoside <=> alpha,alpha-Trehalose. 1-alpha-D-[(1->4)-alpha-D-Glucosyl](n-1)-alpha-D-glucopyranoside + H2O <=> alpha,alpha-Trehalose + Maltodextrin (R11256, EC 3.2.1.141). Catalysed by maltooligosyltrehalose trehalohydrolase: Isop_1028.

## Reaction sequence 8
(1) Ammonia <=> L-Glutamine. ATP + L-Glutamate + Ammonia <=> ADP + Orthophosphate + L-Glutamine (R00253, EC 6.3.1.2). Catalysed by glutamine synthetase: Isop_0061, Isop_0704.
(2) L-Glutamine <=> Carbamoyl phosphate. 2 ATP + L-Glutamine + HCO3- + H2O <=> 2 ADP + Orthophosphate + L-Glutamate + Carbamoyl phosphate (R00575, EC 6.3.5.5). Catalysed by carbamoyl-phosphate synthase large subunit: Isop_0006; carbamoyl-phosphate synthase small subunit: Isop_3353.
(3) Carbamoyl phosphate <=> L-Citrulline. Carbamoyl phosphate + L-Ornithine <=> Orthophosphate + L-Citrulline (R01398, EC 2.1.3.3). Catalysed by ornithine carbamoyltransferase: Isop_0652.
(4) L-Citrulline <=> N-(L-Arginino)succinate. ATP + L-Citrulline + L-Aspartate <=> AMP + Diphosphate + N-(L-Arginino)succinate (R01954, EC 6.3.4.5). Catalysed by argininosuccinate synthase: Isop_2909.
(5) N-(L-Arginino)succinate <=> L-Arginine. N-(L-Arginino)succinate <=> Fumarate + L-Arginine (R01086, EC 4.3.2.1). Catalysed by argininosuccinate lyase: Isop_1141.
(6) L-Arginine <=> CO2 + Ammonia. L-Arginine + 2 H2O <=> L-Ornithine + CO2 + 2 Ammonia (R13308, EC 3.5.3.27). Catalysed by arginine dihydrolase: Isop_3073.

## Reaction sequence 9
(1) 3-Methyl-2-oxobutanoic acid + Acetyl-CoA <=> alpha-Isopropylmalate. alpha-Isopropylmalate + CoA <=> Acetyl-CoA + 3-Methyl-2-oxobutanoic acid + H2O (R01213, EC 2.3.3.13). Catalysed by 2-isopropylmalate synthase: Isop_0095, Isop_2669.
(2) alpha-Isopropylmalate <=> (2R,3S)-3-Isopropylmalate. alpha-Isopropylmalate <=> 2-Isopropylmaleate + H2O (R03968, EC 4.2.1.33). Catalysed by 3-isopropylmalate/(R)-2-methylmalate dehydratase large subunit: Isop_2735; 3-isopropylmalate/(R)-2-methylmalate dehydratase small subunit: Isop_2734. Then: (2R,3S)-3-Isopropylmalate <=> 2-Isopropylmaleate + H2O (R04001, EC 4.2.1.33). Catalysed by 3-isopropylmalate/(R)-2-methylmalate dehydratase large subunit: Isop_2735; 3-isopropylmalate/(R)-2-methylmalate dehydratase small subunit: Isop_2734.
(3) (2R,3S)-3-Isopropylmalate => 4-Methyl-2-oxopentanoate. (2R,3S)-3-Isopropylmalate + NAD+ <=> (2S)-2-Isopropyl-3-oxosuccinate + NADH + H+ (R04426, EC 1.1.1.85). Catalysed by 3-isopropylmalate dehydrogenase: Isop_0954. Then: 4-Methyl-2-oxopentanoate + CO2 <=> (2S)-2-Isopropyl-3-oxosuccinate (R01652). Non-enzymatic.

## Reaction sequence 10
(1) D-Glucose 1-phosphate <=> dTDP-glucose. dTTP + D-Glucose 1-phosphate <=> Diphosphate + dTDP-glucose (R02328, EC 2.7.7.24). Catalysed by glucose-1-phosphate thymidylyltransferase: Isop_1451.
(2) dTDP-glucose <=> dTDP-4-oxo-6-deoxy-D-glucose. dTDP-glucose <=> dTDP-4-oxo-6-deoxy-D-glucose + H2O (R06513, EC 4.2.1.46). Catalysed by dTDP-glucose 4,6-dehydratase: Isop_1450, Isop_2272.
(3) dTDP-4-oxo-6-deoxy-D-glucose <=> dTDP-4-dehydro-beta-L-rhamnose (R06514, EC 5.1.3.13). Catalysed by dTDP-4-dehydrorhamnose 3,5-epimerase: Isop_1452.
(4) dTDP-4-dehydro-beta-L-rhamnose <=> dTDP-L-rhamnose. dTDP-L-rhamnose + NADP+ <=> dTDP-4-dehydro-beta-L-rhamnose + NADPH + H+ (R02777, EC 1.1.1.133). Catalysed by dTDP-4-dehydrorhamnose reductase: Isop_2639, Isop_3015.

## Reaction sequence 11
(1) L-Serine <=> O-Acetyl-L-serine. L-Serine + Acetyl-CoA <=> O-Acetyl-L-serine + CoA (R00586, EC 2.3.1.30). Catalysed by serine O-acetyltransferase: Isop_1329, Isop_3195.
(2) O-Acetyl-L-serine + Hydrogen sulfide <=> L-Cysteine. O-Acetyl-L-serine + Hydrogen sulfide <=> L-Cysteine + Acetate (R00897, EC 2.5.1.47). Catalysed by cysteine synthase: Isop_2293.

## Reaction sequence 12 (genes listed for only part of it)
(1) 5-Phospho-alpha-D-ribose 1-diphosphate <=> 1-(5-Phospho-D-ribosyl)-ATP. 1-(5-Phospho-D-ribosyl)-ATP + Diphosphate <=> ATP + 5-Phospho-alpha-D-ribose 1-diphosphate (R01071, EC 2.4.2.17). Catalysed by ATP phosphoribosyltransferase: Isop_0473.
(2) 1-(5-Phospho-D-ribosyl)-ATP <=> Phosphoribosyl-AMP. 1-(5-Phospho-D-ribosyl)-ATP + H2O <=> Phosphoribosyl-AMP + Diphosphate (R04035, EC 3.6.1.31). Catalysed by phosphoribosyl-ATP pyrophosphohydrolase: Isop_2257.
(3) Phosphoribosyl-AMP <=> 5-(5-Phospho-D-ribosylaminoformimino)-1-(5-phosphoribosyl)-imidazole-4-carboxamide. Phosphoribosyl-AMP + H2O <=> 5-(5-Phospho-D-ribosylaminoformimino)-1-(5-phosphoribosyl)-imidazole-4-carboxamide (R04037, EC 3.5.4.19). Catalysed by phosphoribosyl-AMP cyclohydrolase: Isop_0210, Isop_1717.
(4) 5-(5-Phospho-D-ribosylaminoformimino)-1-(5-phosphoribosyl)-imidazole-4-carboxamide <=> N-(5'-Phospho-D-1'-ribulosylformimino)-5-amino-1-(5''-phospho-D-ribosyl)-4-imidazolecarboxamide (R04640, EC 5.3.1.16). Catalysed by phosphoribosylformimino-5-aminoimidazole carboxamide ribotide isomerase: Isop_1885, Isop_3531.
(5) N-(5'-Phospho-D-1'-ribulosylformimino)-5-amino-1-(5''-phospho-D-ribosyl)-4-imidazolecarboxamide <=> D-erythro-1-(Imidazol-4-yl)glycerol 3-phosphate. N-(5'-Phospho-D-1'-ribulosylformimino)-5-amino-1-(5''-phospho-D-ribosyl)-4-imidazolecarboxamide + L-Glutamine <=> D-erythro-1-(Imidazol-4-yl)glycerol 3-phosphate + 1-(5'-Phosphoribosyl)-5-amino-4-imidazolecarboxamide + L-Glutamate (R04558, EC 4.3.2.10). Catalysed by imidazole glycerol-phosphate synthase subunit HisF: Isop_1020; imidazole glycerol-phosphate synthase subunit HisH: Isop_1884.
(6) D-erythro-1-(Imidazol-4-yl)glycerol 3-phosphate <=> 3-(Imidazol-4-yl)-2-oxopropyl phosphate. D-erythro-1-(Imidazol-4-yl)glycerol 3-phosphate <=> 3-(Imidazol-4-yl)-2-oxopropyl phosphate + H2O (R03457, EC 4.2.1.19). Catalysed by imidazoleglycerol-phosphate dehydratase: Isop_3605.
(7) 3-(Imidazol-4-yl)-2-oxopropyl phosphate <=> L-Histidinol phosphate. L-Histidinol phosphate + 2-Oxoglutarate <=> 3-(Imidazol-4-yl)-2-oxopropyl phosphate + L-Glutamate (R03243, EC 2.6.1.9). Catalysed by histidinol-phosphate aminotransferase: Isop_3604.
(8) L-Histidinol phosphate <=> L-Histidinol. Reaction R03013. No gene is listed for this step.
(9) L-Histidinol <=> L-Histidinal. L-Histidinol + NAD+ <=> L-Histidinal + NADH + H+ (R03012, EC 1.1.1.23). Catalysed by histidinol dehydrogenase: Isop_3602.
(10) L-Histidinal <=> L-Histidine. L-Histidinal + H2O + NAD+ <=> L-Histidine + NADH + H+ (R01163, EC 1.1.1.23). Catalysed by histidinol dehydrogenase: Isop_3602.

## Reaction sequence 13 (genes listed for only part of it)
(1) L-Glutamate <=> L-Glutamyl-tRNA(Glu). tRNA(Glu) + L-Glutamate + ATP <=> L-Glutamyl-tRNA(Glu) + Diphosphate + AMP (R05578, EC 6.1.1.17). Catalysed by glutamyl-tRNA synthetase: Isop_2192, Isop_2505.
(2) L-Glutamyl-tRNA(Glu) <=> (S)-4-Amino-5-oxopentanoate. Reaction R04109 (Isop_3547), as in step 1 of reaction sequence 3.
(3) (S)-4-Amino-5-oxopentanoate <=> 5-Aminolevulinate. Reaction R02272 (Isop_2916), as in step 2 of reaction sequence 3.
(4) 5-Aminolevulinate <=> Porphobilinogen. Reaction R00036 (Isop_2023), as in step 3 of reaction sequence 3.
(5) Porphobilinogen <=> Hydroxymethylbilane. Reaction R00084 (Isop_0197), as in step 4 of reaction sequence 3.
(6) Hydroxymethylbilane <=> Uroporphyrinogen III. Reaction R03165 (Isop_3300), as in step 5 of reaction sequence 3.
(7) Uroporphyrinogen III <=> Coproporphyrinogen III. Uroporphyrinogen III <=> Coproporphyrinogen III + 4 CO2 (R03197, EC 4.1.1.37). Catalysed by uroporphyrinogen decarboxylase: Isop_2110.
(8) Coproporphyrinogen III <=> Protoporphyrinogen IX. Reaction R03220 or R06895. No gene is listed for this step.
(9) Protoporphyrinogen IX <=> Protoporphyrin. Protoporphyrinogen IX + 3 Oxygen <=> Protoporphyrin + 3 Hydrogen peroxide (R03222, EC 1.3.3.4). Catalysed by protoporphyrinogen/coproporphyrinogen III oxidase: Isop_3214.
(10) Protoporphyrin <=> Heme. Protoporphyrin + Fe2+ <=> Heme + 2 H+ (R00310, EC 4.98.1.1). Catalysed by protoporphyrin/coproporphyrin ferrochelatase: Isop_1221.

## Reaction sequence 14 (genes listed for only part of it)
(1) GTP <=> 2,5-Diamino-6-(5-phospho-D-ribosylamino)pyrimidin-4(3H)-one. GTP + 4 H2O <=> Formate + 2,5-Diamino-6-(5-phospho-D-ribosylamino)pyrimidin-4(3H)-one + 2 Orthophosphate (R00425, EC 3.5.4.25). Catalysed by 3,4-dihydroxy 2-butanone 4-phosphate synthase / GTP cyclohydrolase II: Isop_1891.
(2) 2,5-Diamino-6-(5-phospho-D-ribosylamino)pyrimidin-4(3H)-one <=> 5-Amino-6-(5'-phosphoribosylamino)uracil. 2,5-Diamino-6-(5-phospho-D-ribosylamino)pyrimidin-4(3H)-one + H2O <=> 5-Amino-6-(5'-phosphoribosylamino)uracil + Ammonia (R03459, EC 3.5.4.26). Catalysed by diaminohydroxyphosphoribosylaminopyrimidine deaminase / 5-amino-6-(5-phosphoribosylamino)uracil reductase: Isop_0754.
(3) 5-Amino-6-(5'-phosphoribosylamino)uracil <=> 5-Amino-6-(5'-phospho-D-ribitylamino)uracil. 5-Amino-6-(5'-phospho-D-ribitylamino)uracil + NADP+ <=> 5-Amino-6-(5'-phosphoribosylamino)uracil + NADPH + H+ (R03458, EC 1.1.1.193). Catalysed by diaminohydroxyphosphoribosylaminopyrimidine deaminase / 5-amino-6-(5-phosphoribosylamino)uracil reductase: Isop_0754.
(4) 5-Amino-6-(5'-phospho-D-ribitylamino)uracil <=> 5-Amino-6-(1-D-ribitylamino)uracil. Reaction R07280. No gene is listed for this step.
(5) New starting compound: D-Ribulose 5-phosphate <=> L-3,4-Dihydroxybutan-2-one 4-phosphate. D-Ribulose 5-phosphate <=> L-3,4-Dihydroxybutan-2-one 4-phosphate + Formate (R07281, EC 4.1.99.12). Catalysed by 3,4-dihydroxy 2-butanone 4-phosphate synthase / GTP cyclohydrolase II: Isop_1891.
(6) 5-Amino-6-(1-D-ribitylamino)uracil + L-3,4-Dihydroxybutan-2-one 4-phosphate <=> 6,7-Dimethyl-8-(D-ribityl)lumazine. 5-Amino-6-(1-D-ribitylamino)uracil + L-3,4-Dihydroxybutan-2-one 4-phosphate <=> 6,7-Dimethyl-8-(D-ribityl)lumazine + 2 H2O + Orthophosphate (R04457, EC 2.5.1.78). Catalysed by 6,7-dimethyl-8-ribityllumazine synthase: Isop_2482.
(7) 6,7-Dimethyl-8-(D-ribityl)lumazine <=> Riboflavin. 2 6,7-Dimethyl-8-(D-ribityl)lumazine <=> Riboflavin + 5-Amino-6-(1-D-ribitylamino)uracil (R00066, EC 2.5.1.9). Catalysed by riboflavin synthase: Isop_1580.
(8) Riboflavin <=> FMN. ATP + Riboflavin <=> ADP + FMN (R00549, EC 2.7.1.26). Catalysed by riboflavin kinase / FMN adenylyltransferase: Isop_1070.
(9) FMN <=> FAD. ATP + FMN <=> Diphosphate + FAD (R00161, EC 2.7.7.2). Catalysed by riboflavin kinase / FMN adenylyltransferase: Isop_1070.

## Reaction sequence 15 (genes listed for only part of it)
(1) D-Glyceraldehyde 3-phosphate + Pyruvate <=> 1-Deoxy-D-xylulose 5-phosphate. Pyruvate + D-Glyceraldehyde 3-phosphate <=> 1-Deoxy-D-xylulose 5-phosphate + CO2 (R05636, EC 2.2.1.7). Catalysed by 1-deoxy-D-xylulose-5-phosphate synthase: Isop_1784.
(2) 1-Deoxy-D-xylulose 5-phosphate <=> 2-C-Methyl-D-erythritol 4-phosphate. 2-C-Methyl-D-erythritol 4-phosphate + NADP+ <=> 1-Deoxy-D-xylulose 5-phosphate + NADPH + H+ (R05688, EC 1.1.1.267). Catalysed by 1-deoxy-D-xylulose-5-phosphate reductoisomerase: Isop_3191.
(3) 2-C-Methyl-D-erythritol 4-phosphate <=> 4-(Cytidine 5'-diphospho)-2-C-methyl-D-erythritol. 2-C-Methyl-D-erythritol 4-phosphate + CTP <=> 4-(Cytidine 5'-diphospho)-2-C-methyl-D-erythritol + Diphosphate (R05633, EC 2.7.7.60). Catalysed by 2-C-methyl-D-erythritol 4-phosphate cytidylyltransferase: Isop_3115.
(4) 4-(Cytidine 5'-diphospho)-2-C-methyl-D-erythritol <=> 2-Phospho-4-(cytidine 5'-diphospho)-2-C-methyl-D-erythritol. 4-(Cytidine 5'-diphospho)-2-C-methyl-D-erythritol + ATP <=> 2-Phospho-4-(cytidine 5'-diphospho)-2-C-methyl-D-erythritol + ADP (R05634, EC 2.7.1.148). Catalysed by 4-diphosphocytidyl-2-C-methyl-D-erythritol kinase: Isop_3728.
(5) 2-Phospho-4-(cytidine 5'-diphospho)-2-C-methyl-D-erythritol <=> 2-C-Methyl-D-erythritol 2,4-cyclodiphosphate. 2-Phospho-4-(cytidine 5'-diphospho)-2-C-methyl-D-erythritol <=> 2-C-Methyl-D-erythritol 2,4-cyclodiphosphate + CMP (R05637, EC 4.6.1.12). Catalysed by 2-C-methyl-D-erythritol 2,4-cyclodiphosphate synthase: Isop_3681.
(6) 2-C-Methyl-D-erythritol 2,4-cyclodiphosphate <=> 1-Hydroxy-2-methyl-2-butenyl 4-diphosphate. 2-C-Methyl-D-erythritol 2,4-cyclodiphosphate + 2 Reduced ferredoxin <=> 1-Hydroxy-2-methyl-2-butenyl 4-diphosphate + H2O + 2 Oxidized ferredoxin (R08689, EC 1.17.7.1). Catalysed by (E)-4-hydroxy-3-methylbut-2-enyl-diphosphate synthase: Isop_2662. Alternatively: 1-Hydroxy-2-methyl-2-butenyl 4-diphosphate + H2O + Oxidized flavodoxin <=> 2-C-Methyl-D-erythritol 2,4-cyclodiphosphate + Reduced flavodoxin (R10859, EC 1.17.7.3). Catalysed by (E)-4-hydroxy-3-methylbut-2-enyl-diphosphate synthase: Isop_2662.
(7) 1-Hydroxy-2-methyl-2-butenyl 4-diphosphate <=> Isopentenyl diphosphate. 1-Hydroxy-2-methyl-2-butenyl 4-diphosphate + 2 Reduced ferredoxin + 2 H+ <=> Isopentenyl diphosphate + 2 Oxidized ferredoxin + H2O (R05884, EC 1.17.7.4). Catalysed by 4-hydroxy-3-methylbut-2-en-1-yl diphosphate reductase: Isop_2276.
(8) Isopentenyl diphosphate <=> Dimethylallyl diphosphate. Reaction R01123. No gene is listed for this step.

## Reaction sequence 16 (genes listed for only part of it)
(1) L-Aspartate <=> 4-Phospho-L-aspartate. Reaction R00480 (Isop_0584), as in step 1 of reaction sequence 2.
(2) 4-Phospho-L-aspartate <=> L-Aspartate 4-semialdehyde. Reaction R02291 (Isop_0149), as in step 2 of reaction sequence 2.
(3) L-Aspartate 4-semialdehyde <=> L-Homoserine. L-Homoserine + NAD+ <=> L-Aspartate 4-semialdehyde + NADH + H+ (R01773, EC 1.1.1.3). Catalysed by homoserine dehydrogenase: Isop_0683. Alternatively: L-Homoserine + NADP+ <=> L-Aspartate 4-semialdehyde + NADPH + H+ (R01775, EC 1.1.1.3). Catalysed by homoserine dehydrogenase: Isop_0683.
(4) L-Homoserine <=> O-Phospho-L-homoserine. Reaction R01771. No gene is listed for this step.
(5) O-Phospho-L-homoserine <=> L-Threonine. O-Phospho-L-homoserine + H2O <=> L-Threonine + Orthophosphate (R01466, EC 4.2.3.1). Catalysed by threonine synthase: Isop_1374, Isop_2486.

## Reaction sequence 17 (genes listed for only part of it)
(1) Acetyl-CoA + Oxaloacetate <=> Citrate. Citrate + CoA <=> Acetyl-CoA + H2O + Oxaloacetate (R00351, EC 2.3.3.5). Catalysed by 2-methylcitrate synthase: Isop_1924.
(2) Citrate <=> cis-Aconitate. Citrate <=> cis-Aconitate + H2O (R01325, EC 4.2.1.3). Catalysed by aconitate hydratase: Isop_0840.
(3) cis-Aconitate <=> Isocitrate. Isocitrate <=> cis-Aconitate + H2O (R01900, EC 4.2.1.3). Catalysed by aconitate hydratase: Isop_0840.
(4) Isocitrate <=> Glyoxylate. Reaction R00479. No gene is listed for this step.
(5) Acetyl-CoA + Glyoxylate => (S)-Malate. Reaction R00472 or R00473 then R10612. No gene is listed for this step.
(6) (S)-Malate <=> Oxaloacetate. (S)-Malate + NAD+ <=> Oxaloacetate + NADH + H+ (R00342, EC 1.1.1.37). Catalysed by malate dehydrogenase: Isop_3050.

## Reaction sequence 18 (genes listed for only part of it)
(1) L-Valine <=> 3-Methyl-2-oxobutanoic acid. Reaction R01214 (Isop_1176, Isop_2674), as in step 5 of reaction sequence 1.
(2) 3-Methyl-2-oxobutanoic acid <=> 2-Dehydropantoate. 5,10-Methylenetetrahydrofolate + 3-Methyl-2-oxobutanoic acid + H2O <=> Tetrahydrofolate + 2-Dehydropantoate (R01226, EC 2.1.2.11). Catalysed by 3-methyl-2-oxobutanoate hydroxymethyltransferase: Isop_1866.
(3) 2-Dehydropantoate <=> (R)-Pantoate. Reaction R02472. No gene is listed for this step.
(4) New starting compound: L-Aspartate <=> beta-Alanine. L-Aspartate <=> beta-Alanine + CO2 (R00489, EC 4.1.1.11). Catalysed by aspartate 1-decarboxylase: Isop_0884.
(5) (R)-Pantoate + beta-Alanine <=> Pantothenate. ATP + (R)-Pantoate + beta-Alanine <=> AMP + Diphosphate + Pantothenate (R02473, EC 6.3.2.1). Catalysed by pantoate--beta-alanine ligase: Isop_0885.

## Reaction sequence 19
(1) Dimethylallyl diphosphate + Isopentenyl diphosphate <=> Geranyl diphosphate. Dimethylallyl diphosphate + Isopentenyl diphosphate <=> Diphosphate + Geranyl diphosphate (R01658, EC 2.5.1.1). Catalysed by geranylgeranyl diphosphate synthase, type I: Isop_1568; geranylgeranyl diphosphate synthase, type II: Isop_1785.
(2) Geranyl diphosphate + Isopentenyl diphosphate <=> trans,trans-Farnesyl diphosphate. Geranyl diphosphate + Isopentenyl diphosphate <=> Diphosphate + trans,trans-Farnesyl diphosphate (R02003, EC 2.5.1.10). Catalysed by geranylgeranyl diphosphate synthase, type I: Isop_1568; geranylgeranyl diphosphate synthase, type II: Isop_1785.
(3) trans,trans-Farnesyl diphosphate + Isopentenyl diphosphate <=> Geranylgeranyl diphosphate. trans,trans-Farnesyl diphosphate + Isopentenyl diphosphate <=> Diphosphate + Geranylgeranyl diphosphate (R02061, EC 2.5.1.29). Catalysed by geranylgeranyl diphosphate synthase, type I: Isop_1568; geranylgeranyl diphosphate synthase, type II: Isop_1785.

## Reaction sequence 20 (genes listed for only part of it)
(1) Lycopene <=> gamma-Carotene (R05341, EC 5.5.1.19). Catalysed by lycopene beta-cyclase: Isop_3503.
(2) gamma-Carotene <=> beta-Carotene (R03824, EC 5.5.1.19). Catalysed by lycopene beta-cyclase: Isop_3503.
(3) beta-Carotene <=> beta-Cryptoxanthin. Reaction R07558. No gene is listed for this step.
(4) beta-Cryptoxanthin <=> Zeaxanthin. Reaction R07559. No gene is listed for this step.

## Further reactions
* Acetyl-CoA <=> Acetoacetyl-CoA. 2 Acetyl-CoA <=> CoA + Acetoacetyl-CoA (R00238, EC 2.3.1.9). Catalysed by acetyl-CoA C-acetyltransferase: Isop_2748.
* trans-Anhydromevalonate 5-phosphate <=> Isopentenyl phosphate. trans-Anhydromevalonate 5-phosphate <=> Isopentenyl phosphate + CO2 (R12895, EC 4.1.1.126). Catalysed by flavin prenyltransferase: Isop_1506.
* (1R,6R)-6-Hydroxy-2-succinylcyclohexa-2,4-diene-1-carboxylate <=> 2-Succinylbenzoate. 2-Succinylbenzoate + H2O <=> (1R,6R)-6-Hydroxy-2-succinylcyclohexa-2,4-diene-1-carboxylate (R04031, EC 4.2.1.113). Catalysed by o-succinylbenzoate synthase: Isop_1294.
* D-Ribulose 1,5-bisphosphate <=> 2-Phosphoglycolate + 3-Phospho-D-glycerate. D-Ribulose 1,5-bisphosphate + Oxygen <=> 3-Phospho-D-glycerate + 2-Phosphoglycolate (R03140, EC 4.1.1.39). Catalysed by ribulose-bisphosphate carboxylase large chain: Isop_2634.
* Glycolate + Oxygen <=> Glyoxylate + Hydrogen peroxide (R00475, EC 1.1.3.15). Catalysed by glycolate dehydrogenase FAD-linked subunit: Isop_1867; glycolate dehydrogenase FAD-binding subunit: Isop_0800; glycolate dehydrogenase iron-sulfur subunit: Isop_0799.
* Glyoxylate + L-Glutamate <=> 2-Oxoglutarate + Glycine. Glycine + 2-Oxoglutarate <=> Glyoxylate + L-Glutamate (R00372, EC 2.6.1.44, 2.6.1.-). Catalysed by alanine-glyoxylate transaminase / serine-glyoxylate transaminase / serine-pyruvate transaminase: Isop_3726; 2-aminoadipate transaminase: Isop_0345.
* Glycine <=> L-Serine. 5,10-Methylenetetrahydrofolate + Glycine + H2O <=> Tetrahydrofolate + L-Serine (R00945, EC 2.1.2.1). Catalysed by glycine hydroxymethyltransferase: Isop_2133.
* L-Serine + Glyoxylate <=> Hydroxypyruvate + Glycine (R00588, EC 2.6.1.45). Catalysed by alanine-glyoxylate transaminase / serine-glyoxylate transaminase / serine-pyruvate transaminase: Isop_3726.
* Hydroxypyruvate <=> D-Glycerate. D-Glycerate + NAD+ <=> Hydroxypyruvate + NADH + H+ (R01388, EC 1.1.1.26). Catalysed by glyoxylate reductase: Isop_0682.
* Glycine <=> Ammonia. Glycine + Tetrahydrofolate + NAD+ <=> 5,10-Methylenetetrahydrofolate + Ammonia + CO2 + NADH + H+ (R01221, EC 1.4.1.27). Catalysed by glycine cleavage system P protein (glycine dehydrogenase) subunit 1: Isop_2687; glycine cleavage system P protein (glycine dehydrogenase) subunit 2: Isop_2528; dihydrolipoyl dehydrogenase: Isop_0046, Isop_0310, Isop_2794; glycine cleavage system T protein (aminomethyltransferase): Isop_2685; glycine cleavage system H protein: Isop_2686.
* L-Proline <=> L-Prolyl-[pcp]. L-Proline + Peptidyl-carrier protein + ATP <=> L-Prolyl-[pcp] + AMP + Diphosphate (R06746, EC 6.2.1.53). Catalysed by L-proline---[L-prolyl-carrier protein] ligase: Isop_0180.
* L-Prolyl-[pcp] <=> Pyrrole-2-carbonyl-[pcp]. L-Prolyl-[pcp] + 2 Electron-transferring flavoprotein <=> Pyrrole-2-carbonyl-[pcp] + 2 Reduced electron-transferring flavoprotein (R06747, EC 1.3.8.14). Catalysed by L-prolyl-PCP dehydrogenase: Isop_1449.
* Demethylmenaquinol <=> Menaquinol. Demethylmenaquinol + S-Adenosyl-L-methionine <=> Menaquinol + S-Adenosyl-L-homocysteine (R09736, EC 2.1.1.163). Catalysed by demethylmenaquinone methyltransferase / 2-methoxy-6-polyprenyl-1,4-benzoquinol methylase: Isop_0317.
* 4-Hydroxybenzoate + all-trans-Polyprenyl diphosphate <=> 4-Hydroxy-3-polyprenylbenzoate. all-trans-Polyprenyl diphosphate + 4-Hydroxybenzoate <=> 4-Hydroxy-3-polyprenylbenzoate + Diphosphate (R05000, EC 2.5.1.39). Catalysed by 4-hydroxybenzoate polyprenyltransferase: Isop_1508.
* 4-Hydroxy-3-polyprenylbenzoate <=> 2-Polyprenylphenol. 2-Polyprenylphenol + CO2 <=> 4-Hydroxy-3-polyprenylbenzoate (R04985, EC 4.1.1.98). Catalysed by 4-hydroxy-3-polyprenylbenzoate decarboxylase: Isop_1824; flavin prenyltransferase: Isop_1506.
* 2-Methoxy-6-all-trans-polyprenyl-1,4-benzoquinol <=> 5-Methoxy-2-methyl-3-(all-trans-polyprenyl)benzene-1,4-diol. S-Adenosyl-L-methionine + 2-Methoxy-6-all-trans-polyprenyl-1,4-benzoquinol <=> S-Adenosyl-L-homocysteine + 5-Methoxy-2-methyl-3-(all-trans-polyprenyl)benzene-1,4-diol (R09737, EC 2.1.1.201). Catalysed by demethylmenaquinone methyltransferase / 2-methoxy-6-polyprenyl-1,4-benzoquinol methylase: Isop_0317.
* D-Fructose 6-phosphate <=> D-Mannose 6-phosphate. D-Mannose 6-phosphate <=> D-Fructose 6-phosphate (R00772, EC 5.3.1.8). Catalysed by mannose-6-phosphate isomerase: Isop_3272.
* D-Mannose 6-phosphate <=> D-Mannose 1-phosphate (R01818, EC 5.4.2.8). Catalysed by phosphomannomutase: Isop_0011, Isop_0085.
* D-Mannose 1-phosphate <=> GDP-mannose. GTP + D-Mannose 1-phosphate <=> Diphosphate + GDP-mannose (R00885, EC 2.7.7.13). Catalysed by mannose-1-phosphate guanylyltransferase: Isop_0381.
* Isopenicillin N <=> Penicillin N (R04147, EC 5.1.1.17). Catalysed by isopenicillin-N epimerase: Isop_2866.
* Anthraniloyl-CoA <=> 2-Methylquinolin-4-ol. Anthraniloyl-CoA + 2 Malonyl-CoA <=> 2-Methylquinolin-4-ol + 3 CO2 + 3 CoA (R12049, EC 2.3.1.-). Catalysed by acyl carrier protein: Isop_0328, Isop_0520, Isop_1239.
* Indoleglycerol phosphate <=> Indole. Indoleglycerol phosphate <=> Indole + D-Glyceraldehyde 3-phosphate (R02340, EC 4.2.1.20). Catalysed by tryptophan synthase alpha chain: Isop_2796; tryptophan synthase beta chain: Isop_2798.
* L-Methionine <=> S-Adenosyl-L-methionine. Orthophosphate + Diphosphate + S-Adenosyl-L-methionine <=> ATP + L-Methionine + H2O (R00177, EC 2.5.1.6). Catalysed by S-adenosylmethionine synthetase: Isop_0101.
* Lycopene <=> 1-Hydroxy-1,2-dihydrolycopene. Lycopene + H2O <=> 1-Hydroxy-1,2-dihydrolycopene (R07519, EC 4.2.1.131). Catalysed by carotenoid 1,2-hydratase: Isop_1565.
* Anhydrorhodovibrin <=> Rhodovibrin. Anhydrorhodovibrin + H2O <=> Rhodovibrin (R07522, EC 4.2.1.131). Catalysed by carotenoid 1,2-hydratase: Isop_1565.
* gamma-Carotene <=> 1'-Hydroxy-gamma-carotene. gamma-Carotene + H2O <=> 1'-Hydroxy-gamma-carotene (R07516, EC 4.2.1.131). Catalysed by carotenoid 1,2-hydratase: Isop_1565.

Name of this pathway: Biosynthesis of secondary metabolites - Isosphaera pallida
KEGG pathway ipa01110
Class: Pathway map
